Gut microbiome atlas model msp_1187: Glycolysis / Gluconeogenesis
Organism: [Firmicutes] bacterium CIM:MAG 721 / [Bacillus] sp. CAG:988 (metagenomic species pangenome msp_1187)
15 reactions.
The model file names no subsystems; reactions are grouped by the subsystem or pathway that their identifiers have in BiGG, VMH, KEGG or MetaCyc, so a group may be only a fragment of its pathway.

reaction | equation | compartment | EC | gene rule | PMID
rxn00175: Acetate:CoA ligase (AMP-forming) | ATP + CoA + Acetate + H+ => PPi + AMP + Acetyl-CoA | cytosol | 6.2.1.1 | - | -
rxn00459: 2-Phospho-D-glycerate hydro-lyase | 2-Phospho-D-glycerate <=> H2O + Phosphoenolpyruvate | cytosol | 4.2.1.11 | - | -
rxn00148: ATP:pyruvate O2-phosphotransferase | ADP + Phosphoenolpyruvate => ATP + Pyruvate | cytosol | 2.7.1.40 | - | -
rxn00499: (S)-Lactate:NAD+ oxidoreductase | NADH + Pyruvate + H+ => NAD + L-Lactate | cytosol | 1.1.1.27 | - | -
rxn13974: pyruvate:ferredoxin 2-oxidoreductase (CoA-acetylating) | CoA + Pyruvate + 2 Oxidizedferredoxin => CO2 + Acetyl-CoA + 2 H+ + 2 Reducedferredoxin | cytosol | 1.2.7.1 | - | -
rxn00704: alpha-D-Glucose 1-phosphate 1,6-phosphomutase | Glucose-1-phosphate <=> D-glucose-6-phosphate | cytosol | 5.4.2.2, 5.4.2.5 | - | -
rxn01977: alpha-D-Glucose 6-phosphate ketol-isomerase | D-glucose-6-phosphate <=> beta-D-Glucose 6-phosphate | cytosol | 5.1.3.15, 5.3.1.9 | - | -
rxn02380: beta-D-Glucose 6-phosphate ketol-isomerase | beta-D-Glucose 6-phosphate <=> D-fructose-6-phosphate | cytosol | 5.3.1.9 | - | -
rxn00747: D-Glyceraldehyde-3-phosphate ketol-isomerase | Glyceraldehyde3-phosphate <=> Glycerone-phosphate | cytosol | 5.3.1.1 | - | -
rxn00779: D-glyceraldehyde 3-phosphate:NADP+ oxidoreductase | H2O + NADP + Glyceraldehyde3-phosphate => NADPH + 2 H+ + 3-Phosphoglycerate | cytosol | 1.2.1.9 | - | -
rxn01106: 2-Phospho-D-glycerate 2,3-phosphomutase | 2-Phospho-D-glycerate <=> 3-Phosphoglycerate | cytosol | 5.4.2.1, 5.4.2.4 | - | -
rxn00781: D-Glyceraldehyde-3-phosphate:NAD+ oxidoreductase(phosphorylating) | NAD + Phosphate + Glyceraldehyde3-phosphate <=> NADH + 1,3-Bisphospho-D-glycerate | cytosol | 1.2.1.12, 1.2.1.13, 1.2.1.59 | - | -
rxn01100: ATP:3-phospho-D-glycerate 1-phosphotransferase | ADP + 1,3-Bisphospho-D-glycerate => ATP + H+ + 3-Phosphoglycerate | cytosol | 2.7.2.3 | - | -
rxn01169: ATP:D-glucose 6-phosphotransferase | ATP + beta-D-Glucose => ADP + beta-D-Glucose 6-phosphate | cytosol | 2.7.1.1, 2.7.1.2 | - | -
rxn06231: Protein-N(pai)-phosphohistidine:sugar N(pai)-phosphotransferase | D-Glucose + H+ + Protein N-pros-phosphohistidine => D-glucose-6-phosphate + Protein histidine | cytosol | 2.7.1.69 | - | -